A KEGG organism pathway
Organism: Thalassospira xiamenensis (Prokaryotes > Bacteria > Alphaproteobacteria > Thalassospira) (part 8 of 9)
Genes are placed on KEGG's reference pathway by orthology. The organism may not use every step.

[Further reactions]
- 5-Hydroxy-N-formylkynurenine <=> 5-Hydroxykynurenine. 5-Hydroxy-N-formylkynurenine + H2O <=> 5-Hydroxykynurenine + Formate (R04911, EC 3.5.1.9). Catalysed by arylformamidase: TH3_10945, TH3_14065.
- 3,4-Dihydroxymandelaldehyde <=> 3,4-Dihydroxyphenylethyleneglycol. 3,4-Dihydroxyphenylethyleneglycol + NAD+ <=> 3,4-Dihydroxymandelaldehyde + NADH + H+ (R04880, EC 1.1.1.1). Catalysed by S-(hydroxymethyl)glutathione dehydrogenase / alcohol dehydrogenase: TH3_18205; alcohol dehydrogenase, propanol-preferring: TH3_11895.
- Creatinine <=> Creatine. Creatinine + H2O <=> Creatine (R01884, EC 3.5.2.10). Catalysed by creatinine amidohydrolase: TH3_07265.
- Creatinine <=> N-Methylhydantoin. Creatinine + H2O <=> N-Methylhydantoin + Ammonia (R02922, EC 3.5.4.21). Catalysed by cytosine/creatinine deaminase: TH3_01930.
- L-Glutamate 5-semialdehyde <=> L-Glutamate. L-Glutamate 5-semialdehyde + NAD+ + H2O <=> L-Glutamate + NADH + H+ (R00245, EC 1.2.1.88). Catalysed by RHH-type transcriptional regulator, proline utilization regulon repressor / proline dehydrogenase / delta 1-pyrroline-5-carboxylate dehydrogenase: TH3_12130.
- 3'-Phosphoadenylyl sulfate <=> Adenylyl sulfate. 3'-Phosphoadenylyl sulfate + H2O <=> Adenylyl sulfate + Orthophosphate (R00508, EC 3.1.3.7). Catalysed by 3'(2'), 5'-bisphosphate nucleotidase: TH3_06275.
- Galactitol <=> D-Tagatose. Galactitol + NAD+ <=> D-Tagatose + NADH + H+ (R02928, EC 1.1.1.16). Catalysed by galactitol 2-dehydrogenase / sorbitol dehydrogenase: TH3_01575.
- Arabinan <=> L-Arabinose. Arabinan + H2O <=> Arabinan + L-Arabinose (R01762, EC 3.2.1.55). Catalysed by alpha-L-arabinofuranosidase: TH3_05640.
- sn-Glycerol 3-phosphate <=> Glycerone phosphate. sn-Glycerol 3-phosphate + NAD+ <=> Glycerone phosphate + NADH + H+ (R00842, EC 1.1.1.94). Catalysed by glycerol-3-phosphate dehydrogenase (NAD(P)+): TH3_19130.
- sn-Glycerol 3-phosphate <=> Glycerone phosphate. sn-Glycerol 3-phosphate + NADP+ <=> Glycerone phosphate + NADPH + H+ (R00844, EC 1.1.1.94). Catalysed by glycerol-3-phosphate dehydrogenase (NAD(P)+): TH3_19130.
- sn-Glycerol 3-phosphate <=> Glycerol. ATP + Glycerol <=> ADP + sn-Glycerol 3-phosphate (R00847, EC 2.7.1.30). Catalysed by glycerol kinase: glpK (TH3_13315).
- sn-Glycerol 3-phosphate <=> Glycerone phosphate. sn-Glycerol 3-phosphate + FAD <=> Glycerone phosphate + FADH2 (R00848, EC 1.1.5.3). Catalysed by glycerol-3-phosphate dehydrogenase: glpD (TH3_03180), glpD (TH3_12675), glpD (TH3_13340).
- sn-Glycerol 3-phosphate <=> 1-Acyl-sn-glycerol 3-phosphate. Acyl phosphate + sn-Glycerol 3-phosphate <=> 1-Acyl-sn-glycerol 3-phosphate + Orthophosphate (R12241, EC 2.3.1.275). Catalysed by acyl phosphate:glycerol-3-phosphate acyltransferase: TH3_08945.
- 1,2-Diacyl-sn-glycerol <=> Phosphatidate. ATP + 1,2-Diacyl-sn-glycerol <=> ADP + Phosphatidate (R02240, EC 2.7.1.107). Catalysed by diacylglycerol kinase (ATP): TH3_02910, TH3_03110.
- N-Acetyl-D-glucosamine 6-phosphate <=> D-Glucosamine 6-phosphate. N-Acetyl-D-glucosamine 6-phosphate + H2O <=> D-Glucosamine 6-phosphate + Acetate (R02059, EC 3.5.1.25). Catalysed by N-acetylglucosamine-6-phosphate deacetylase: TH3_09610.
- N-Acetyl-D-glucosamine 6-phosphate <=> N-Acetylmuramic acid 6-phosphate. (R)-Lactate + N-Acetyl-D-glucosamine 6-phosphate <=> N-Acetylmuramic acid 6-phosphate + H2O (R08555, EC 4.2.1.126). Catalysed by N-acetylmuramic acid 6-phosphate etherase: murQ (TH3_09630).
- 1-Aminocyclopropane-1-carboxylate <=> 2-Oxobutanoate. 1-Aminocyclopropane-1-carboxylate + H2O <=> 2-Oxobutanoate + Ammonia (R00997, EC 3.5.99.7). Catalysed by 1-aminocyclopropane-1-carboxylate deaminase: TH3_03390.
- 5-Dehydro-4-deoxy-D-glucuronate <=> (4S)-4,6-Dihydroxy-2,5-dioxohexanoate (R04383, EC 5.3.1.17). Catalysed by 4-deoxy-L-threo-5-hexosulose-uronate ketol-isomerase: TH3_14130.
- CDP-diacylglycerol <=> Phosphatidylglycerophosphate. CDP-diacylglycerol + sn-Glycerol 3-phosphate <=> CMP + Phosphatidylglycerophosphate (R01801, EC 2.7.8.5). Catalysed by CDP-diacylglycerol---glycerol-3-phosphate 3-phosphatidyltransferase: TH3_17805.
- Phosphatidylglycerophosphate <=> Phosphatidylglycerol. Phosphatidylglycerophosphate + H2O <=> Phosphatidylglycerol + Orthophosphate (R02029, EC 3.1.3.27). Catalysed by phosphatidylglycerophosphatase A: TH3_10290.
- D-Glucose 6-phosphate <=> D-Glucose. ATP + D-Glucose <=> ADP + D-Glucose 6-phosphate (R00299, EC 2.7.1.2). Catalysed by glucokinase: glk.
- D-Glucose 6-phosphate <=> D-Fructose 6-phosphate (R00771, EC 5.3.1.9). Catalysed by glucose-6-phosphate isomerase: TH3_10770.
- D-Ornithine <=> 5-Amino-2-oxopentanoic acid. D-Ornithine + 2-Oxo acid <=> 5-Amino-2-oxopentanoic acid + D-Amino acid (R02459, EC 2.6.1.21). Catalysed by D-alanine transaminase: TH3_04990.
- Glutathione <=> Cys-Gly. Glutathione + H2O <=> Cys-Gly + L-Glutamate (R00494, EC 3.4.19.13). Catalysed by gamma-glutamyltranspeptidase / glutathione hydrolase: TH3_03055, TH3_08890, TH3_11960, TH3_15875, TH3_19350.
- Cys-Gly <=> Glycine + L-Cysteine. Cys-Gly + H2O <=> L-Cysteine + Glycine (R00899, EC 3.4.11.1, 3.4.11.2, 3.4.13.-). Catalysed by leucyl aminopeptidase: TH3_06320, TH3_18655; aminopeptidase N: pepN (TH3_11460); dipeptidase D: TH3_08470.
- Glutathione <=> (5-L-Glutamyl)-L-amino acid. Glutathione + L-Amino acid <=> Cys-Gly + (5-L-Glutamyl)-L-amino acid (R01262, EC 2.3.2.2). Catalysed by gamma-glutamyltranspeptidase / glutathione hydrolase: TH3_03055, TH3_08890, TH3_11960, TH3_15875, TH3_19350.
- Glutathione <=> R-S-Glutathione. RX + Glutathione <=> Halide + R-S-Glutathione (R03522, EC 2.5.1.18). Catalysed by glutathione S-transferase: TH3_00520, TH3_00525, TH3_01370, TH3_06825, TH3_11180, TH3_11900, TH3_14885, TH3_15130, TH3_18650, TH3_20715.
- R-S-Glutathione <=> R-S-Cysteinylglycine. R-S-Glutathione + H2O <=> R-S-Cysteinylglycine + L-Glutamate (R03916, EC 2.3.2.2). Catalysed by gamma-glutamyltranspeptidase / glutathione hydrolase: TH3_03055, TH3_08890, TH3_11960, TH3_15875, TH3_19350.
- R-S-Cysteinylglycine <=> S-Substituted L-cysteine. R-S-Cysteinylglycine + H2O <=> S-Substituted L-cysteine + Glycine (R04951, EC 3.4.11.1, 3.4.11.2, 3.4.13.-). Catalysed by leucyl aminopeptidase: TH3_06320, TH3_18655; aminopeptidase N: pepN; dipeptidase D: TH3_08470.
- Glutathione disulfide <=> Glutathione. 2 Glutathione + NADP+ <=> Glutathione disulfide + NADPH + H+ (R00115, EC 1.8.1.7). Catalysed by glutathione reductase (NADPH): TH3_03360.
- Glutathione <=> 5-Oxoproline + Cys-Gly. Glutathione <=> Cys-Gly + 5-Oxoproline (R11861, EC 4.3.2.7). Catalysed by glutathione-specific gamma-glutamylcyclotransferase: TH3_17755.
- Glutathione disulfide <=> Glutathione. Hydrogen peroxide + 2 Glutathione <=> Glutathione disulfide + 2 H2O (R00274, EC 1.11.1.9). Catalysed by glutathione peroxidase: TH3_10250.
- Glutathione disulfide <=> Glutathione. 2 Glutathione + ROOH <=> Glutathione disulfide + H2O + ROH (R12578, EC 1.11.1.27). Catalysed by glutaredoxin/glutathione-dependent peroxiredoxin: TH3_17525.
- Peptide <=> L-Proline. Peptide + H2O <=> L-Proline + Peptide (R00135, EC 3.4.11.5). Catalysed by proline iminopeptidase: TH3_17035.
- 4-Hydroxy-2-oxoglutarate <=> Glyoxylate. 4-Hydroxy-2-oxoglutarate <=> Pyruvate + Glyoxylate (R00470, EC 4.1.3.42). Catalysed by 2-dehydro-3-deoxyphosphogluconate aldolase / (4S)-4-hydroxy-2-oxoglutarate aldolase: TH3_05755.
- L-Asparagine <=> L-Aspartate. ATP + L-Aspartate + L-Glutamine + H2O <=> AMP + Diphosphate + L-Asparagine + L-Glutamate (R00578, EC 6.3.5.4). Catalysed by asparagine synthase (glutamine-hydrolysing): TH3_12685, TH3_15435.
- ITP <=> IMP. ITP + H2O <=> IMP + Diphosphate (R00720, EC 3.6.1.66). Catalysed by XTP/dITP diphosphohydrolase: TH3_19750; nucleoside triphosphate diphosphatase: TH3_09865.
- ITP <=> IDP. ATP + IDP <=> ADP + ITP (R00722, EC 2.7.4.6). Catalysed by nucleoside-diphosphate kinase: ndk.
- Ethanol <=> Acetaldehyde. Ethanol + NAD+ <=> Acetaldehyde + NADH + H+ (R00754, EC 1.1.1.1). Catalysed by S-(hydroxymethyl)glutathione dehydrogenase / alcohol dehydrogenase: TH3_18205; alcohol dehydrogenase, propanol-preferring: TH3_11895.
- D-Sorbitol <=> D-Fructose. D-Sorbitol + NAD+ <=> D-Fructose + NADH + H+ (R00875, EC 1.1.1.-). Catalysed by galactitol 2-dehydrogenase / sorbitol dehydrogenase: TH3_01575.
- D-Ribose <=> D-Ribose 5-phosphate. ATP + D-Ribose <=> ADP + D-Ribose 5-phosphate (R01051, EC 2.7.1.15). Catalysed by ribokinase: TH3_17295, TH3_17680.
- ADP-ribose <=> D-Ribose 5-phosphate. ADP-ribose + H2O <=> AMP + D-Ribose 5-phosphate (R01054, EC 3.6.1.13, 3.6.1.-). Catalysed by ADP-ribose diphosphatase: nudF (TH3_08455).
- Butanal <=> Butanoyl-CoA. Butanal + CoA + NAD+ <=> Butanoyl-CoA + NADH + H+ (R01172, EC 1.2.1.10, 1.2.1.87). Catalysed by acetaldehyde/propanal dehydrogenase: TH3_21413.
- O-Acetyl-L-homoserine <=> L-Homocysteine. O-Acetyl-L-homoserine + Hydrogen sulfide <=> L-Homocysteine + Acetate (R01287, EC 2.5.1.49). Catalysed by O-acetylhomoserine (thiol)-lyase: TH3_10085.
- Acyl-[acyl-carrier protein] <=> trans-2,3-Dehydroacyl-[acyl-carrier protein]. Acyl-[acyl-carrier protein] + NADP+ <=> trans-2,3-Dehydroacyl-[acyl-carrier protein] + NADPH + H+ (R01404, EC 1.3.1.10). Catalysed by enoyl-[acyl-carrier protein] reductase I: TH3_06685, TH3_18910.
- 5-Methylcytosine <=> Thymine. 5-Methylcytosine + H2O <=> Thymine + Ammonia (R01411, EC 3.5.4.1). Catalysed by cytosine/creatinine deaminase: TH3_01930.
- D-Xylose <=> D-Xylonolactone. D-Xylose + NAD+ <=> D-Xylonolactone + NADH + H+ (R01429, EC 1.1.1.175). Catalysed by D-xylose 1-dehydrogenase: TH3_11335, TH3_13665.
- Cob(I)alamin <=> Cobamide coenzyme. ATP + Cob(I)alamin <=> Triphosphate + Cobamide coenzyme (R01492, EC 2.5.1.17). Catalysed by cob(I)alamin adenosyltransferase: TH3_17655; cob(I)alamin adenosyltransferase: TH3_20705.
- Deoxycytidine <=> dCMP. dCMP + H2O <=> Deoxycytidine + Orthophosphate (R01664, EC 3.1.3.5, 3.1.3.89). Catalysed by 5'/3'-nucleotidase: surE; 5'-nucleotidase: TH3_00755; 5'-nucleotidase / UDP-sugar diphosphatase: TH3_09130.
- Pyridoxal <=> Pyridoxamine. Pyridoxamine + H2O + Oxygen <=> Pyridoxal + Ammonia + Hydrogen peroxide (R01710, EC 1.4.3.5). Catalysed by pyridoxamine 5'-phosphate oxidase: TH3_06745.
- Pyridoxal <=> Pyridoxine. Pyridoxine + Oxygen <=> Pyridoxal + Hydrogen peroxide (R01711, EC 1.4.3.5). Catalysed by pyridoxamine 5'-phosphate oxidase: TH3_06745.
- (R)-S-Lactoylglutathione <=> (R)-Lactate. (R)-S-Lactoylglutathione + H2O <=> Glutathione + (R)-Lactate (R01736, EC 3.1.2.6). Catalysed by hydroxyacylglutathione hydrolase: TH3_16685.
- O-Acetyl-L-homoserine <=> L-Homoserine. Acetyl-CoA + L-Homoserine <=> CoA + O-Acetyl-L-homoserine (R01776, EC 2.3.1.31). Catalysed by homoserine O-acetyltransferase/O-succinyltransferase: metX.
- Quinate <=> 3-Dehydroquinate. Quinate + NAD+ <=> 3-Dehydroquinate + NADH + H+ (R01872, EC 1.1.1.24). Catalysed by quinate/shikimate dehydrogenase (NAD+): TH3_00450.
- D-Glucosamine <=> D-Glucosamine 6-phosphate. ATP + D-Glucosamine <=> ADP + D-Glucosamine 6-phosphate (R01961, EC 2.7.1.8). Catalysed by glucosamine kinase: TH3_09625.
- O-Acetyl-L-homoserine <=> L-Homocysteine. O-Acetyl-L-homoserine + Thiosulfate + Thioredoxin + H+ <=> L-Homocysteine + Sulfite + Thioredoxin disulfide + Acetate (R02026). Catalysed by cystathionine gamma-synthase: TH3_08155; O-acetylhomoserine (thiol)-lyase: TH3_10085.
- Imidazole-4-acetaldehyde <=> Imidazole-4-acetate. Imidazole-4-acetaldehyde + NAD+ + H2O <=> Imidazole-4-acetate + NADH + H+ (R04065, EC 1.2.1.3). Catalysed by aldehyde dehydrogenase (NAD+): TH3_10130, TH3_17320.
- Nicotinamide-beta-riboside <=> Nicotinamide. Nicotinamide-beta-riboside + Orthophosphate <=> Nicotinamide + alpha-D-Ribose 1-phosphate (R02294, EC 2.4.2.1). Catalysed by purine-nucleoside phosphorylase: TH3_09175.
- Nicotinamide-beta-riboside <=> Nicotinamide D-ribonucleotide. Nicotinamide D-ribonucleotide + H2O <=> Nicotinamide-beta-riboside + Orthophosphate (R02323, EC 3.1.3.5). Catalysed by 5'/3'-nucleotidase: surE; 5'-nucleotidase / UDP-sugar diphosphatase: TH3_09130.
- Nicotinamide D-ribonucleotide <=> NAD+. NAD+ + H2O <=> AMP + Nicotinamide D-ribonucleotide (R00103, EC 3.6.1.22, 3.6.1.9). Catalysed by NAD+ diphosphatase: TH3_00495; nucleoside triphosphate diphosphatase: TH3_09865.
- Nicotinamide D-ribonucleotide <=> NAD+. ATP + Nicotinamide D-ribonucleotide <=> Diphosphate + NAD+ (R00137, EC 2.7.7.18). Catalysed by nicotinate-nucleotide adenylyltransferase: TH3_01865.
- Nicotinamide D-ribonucleotide <=> Nicotinate D-ribonucleotide. Nicotinamide D-ribonucleotide + H2O <=> Nicotinate D-ribonucleotide + Ammonia (R02322, EC 3.5.1.42). Catalysed by nicotinamide-nucleotide amidase: TH3_10295.
- Deoxycytidine <=> Deoxyuridine. Deoxycytidine + H2O <=> Deoxyuridine + Ammonia (R02485, EC 3.5.4.5). Catalysed by cytidine deaminase: TH3_09170.
- Deoxyuridine <=> dUMP. ATP + Deoxyuridine <=> ADP + dUMP (R02099, EC 2.7.1.21). Catalysed by thymidine kinase: TH3_09025.
- Deoxyuridine <=> dUMP. dUMP + H2O <=> Deoxyuridine + Orthophosphate (R02102, EC 3.1.3.5, 3.1.3.89). Catalysed by 5'/3'-nucleotidase: surE; 5'-nucleotidase: TH3_00755; 5'-nucleotidase / UDP-sugar diphosphatase: TH3_09130.
- Deoxyuridine <=> Uracil. Deoxyuridine + Orthophosphate <=> Uracil + 2-Deoxy-D-ribose 1-phosphate (R02484, EC 2.4.2.4, 2.4.2.1). Catalysed by thymidine phosphorylase: TH3_09180; purine-nucleoside phosphorylase: TH3_09175.
- (R)-Lactaldehyde <=> Methylglyoxal. (R)-Lactaldehyde + NAD+ <=> Methylglyoxal + NADH + H+ (R02527, EC 1.1.1.79). Catalysed by glyoxylate/hydroxypyruvate reductase: TH3_20195.
- (R)-S-Lactoylglutathione <=> Methylglyoxal. (R)-S-Lactoylglutathione <=> Glutathione + Methylglyoxal (R02530, EC 4.4.1.5). Catalysed by lactoylglutathione lyase: TH3_10435.
- beta-D-Fructose 6-phosphate <=> alpha-D-Glucose 6-phosphate. alpha-D-Glucose 6-phosphate <=> beta-D-Fructose 6-phosphate (R02740, EC 5.3.1.9). Catalysed by glucose-6-phosphate isomerase: TH3_10770.
- 2-Deoxy-D-ribose 1-phosphate <=> 2-Deoxy-D-ribose 5-phosphate (R02749, EC 5.4.2.7). Catalysed by phosphopentomutase: TH3_09760.
- 2-Deoxy-D-ribose 5-phosphate <=> D-Glyceraldehyde 3-phosphate. 2-Deoxy-D-ribose 5-phosphate <=> D-Glyceraldehyde 3-phosphate + Acetaldehyde (R01066, EC 4.1.2.4). Catalysed by deoxyribose-phosphate aldolase: TH3_09765, TH3_17265.
- 2-Deoxy-D-ribose 5-phosphate <=> Deoxyribose. 2-Deoxy-D-ribose 5-phosphate + ADP <=> Deoxyribose + ATP (R02750, EC 2.7.1.15, 2.7.1.229). Catalysed by ribokinase: TH3_17295, TH3_17680.
- 3-Oxoacyl-[acyl-carrier protein] <=> (3R)-3-Hydroxyacyl-[acyl-carrier protein]. (3R)-3-Hydroxyacyl-[acyl-carrier protein] + NADP+ <=> 3-Oxoacyl-[acyl-carrier protein] + NADPH + H+ (R02767, EC 1.1.1.100). Catalysed by 3-oxoacyl-[acyl-carrier protein] reductase: TH3_12300, TH3_12925, TH3_13980, TH3_20185.
- (3R)-3-Hydroxyacyl-[acyl-carrier protein] <=> trans-2,3-Dehydroacyl-[acyl-carrier protein]. (3R)-3-Hydroxyacyl-[acyl-carrier protein] <=> trans-2,3-Dehydroacyl-[acyl-carrier protein] + H2O (R10208, EC 4.2.1.59). Catalysed by 3-hydroxyacyl-[acyl-carrier-protein] dehydratase: TH3_10455.
- UDP-N-acetylmuramoyl-L-alanine <=> UDP-N-acetylmuramoyl-L-alanyl-D-glutamate. ATP + UDP-N-acetylmuramoyl-L-alanine + D-Glutamate <=> ADP + Orthophosphate + UDP-N-acetylmuramoyl-L-alanyl-D-glutamate (R02783, EC 6.3.2.9). Catalysed by UDP-N-acetylmuramoylalanine--D-glutamate ligase: murD (TH3_15785).
- UDP-N-acetylmuramoyl-L-alanyl-gamma-D-glutamyl-L-lysine <=> UDPMurNAc(oyl-L-Ala-D-gamma-Glu-L-Lys-D-Ala-D-Ala). ATP + UDP-N-acetylmuramoyl-L-alanyl-gamma-D-glutamyl-L-lysine + D-Alanyl-D-alanine <=> ADP + Orthophosphate + UDPMurNAc(oyl-L-Ala-D-gamma-Glu-L-Lys-D-Ala-D-Ala) (R04573, EC 6.3.2.10). Catalysed by UDP-N-acetylmuramoyl-tripeptide--D-alanyl-D-alanine ligase: TH3_15775.
- UDPMurNAc(oyl-L-Ala-D-gamma-Glu-L-Lys-D-Ala-D-Ala) <=> MurAc(oyl-L-Ala-D-gamma-Glu-L-Lys-D-Ala-D-Ala)-diphospho-undecaprenol. UDPMurNAc(oyl-L-Ala-D-gamma-Glu-L-Lys-D-Ala-D-Ala) + di-trans,poly-cis-Undecaprenyl phosphate <=> UMP + MurAc(oyl-L-Ala-D-gamma-Glu-L-Lys-D-Ala-D-Ala)-diphospho-undecaprenol (R05629, EC 2.7.8.13). Catalysed by phospho-N-acetylmuramoyl-pentapeptide-transferase: mraY.
- MurAc(oyl-L-Ala-D-gamma-Glu-L-Lys-D-Ala-D-Ala)-diphospho-undecaprenol <=> Undecaprenyl-diphospho-N-acetylmuramoyl-(N-acetylglucosamine)-L-alanyl-gamma-D-glutamyl-L-lysyl-D-alanyl-D-alanine. MurAc(oyl-L-Ala-D-gamma-Glu-L-Lys-D-Ala-D-Ala)-diphospho-undecaprenol + UDP-N-acetyl-alpha-D-glucosamine <=> Undecaprenyl-diphospho-N-acetylmuramoyl-(N-acetylglucosamine)-L-alanyl-gamma-D-glutamyl-L-lysyl-D-alanyl-D-alanine + UDP (R05662, EC 2.4.1.227). Catalysed by UDP-N-acetylglucosamine--N-acetylmuramyl-(pentapeptide) pyrophosphoryl-undecaprenol N-acetylglucosamine transferase: murG.
- XTP <=> Xanthosine 5'-phosphate. XTP + H2O <=> Xanthosine 5'-phosphate + Diphosphate (R02720, EC 3.6.1.66). Catalysed by XTP/dITP diphosphohydrolase: TH3_19750.
- Pantetheine <=> Pantetheine 4'-phosphate. ATP + Pantetheine <=> ADP + Pantetheine 4'-phosphate (R02971, EC 2.7.1.33). Catalysed by type III pantothenate kinase: TH3_10560.
- 3-Mercaptolactate <=> Mercaptopyruvate. 3-Mercaptolactate + NAD+ <=> Mercaptopyruvate + NADH + H+ (R03104, EC 1.1.1.27). Catalysed by L-lactate dehydrogenase: TH3_01010.
- UDP-N-acetylmuramoyl-L-alanine <=> UDP-N-acetylmuramate. ATP + UDP-N-acetylmuramate + L-Alanine <=> ADP + Orthophosphate + UDP-N-acetylmuramoyl-L-alanine (R03193, EC 6.3.2.8). Catalysed by UDP-N-acetylmuramate--alanine ligase: murC (TH3_15825).
- O-Acetyl-L-homoserine <=> L-Cystathionine. O-Acetyl-L-homoserine + L-Cysteine <=> L-Cystathionine + Acetate (R03217, EC 2.5.1.48). Catalysed by cystathionine gamma-synthase: TH3_08155.
- 4-Trimethylammoniobutanal <=> 4-Trimethylammoniobutanoate. 4-Trimethylammoniobutanal + NAD+ + H2O <=> 4-Trimethylammoniobutanoate + NADH + H+ (R03283, EC 1.2.1.3). Catalysed by aldehyde dehydrogenase (NAD+): TH3_10130, TH3_17320.
- 2-Carboxy-2,5-dihydro-5-oxofuran-2-acetate <=> 3-Carboxy-cis,cis-muconate (R03307, EC 5.5.1.2). Catalysed by 3-carboxy-cis,cis-muconate cycloisomerase: TH3_11040.
- 3-Carboxy-cis,cis-muconate <=> 3,4-Dihydroxybenzoate. 3,4-Dihydroxybenzoate + Oxygen <=> 3-Carboxy-cis,cis-muconate (R01631, EC 1.13.11.3). Catalysed by protocatechuate 3,4-dioxygenase, alpha subunit: TH3_11060; protocatechuate 3,4-dioxygenase, beta subunit: TH3_11065.
- 2-Carboxy-2,5-dihydro-5-oxofuran-2-acetate <=> 2-Oxo-2,3-dihydrofuran-5-acetate. 2-Carboxy-2,5-dihydro-5-oxofuran-2-acetate <=> 2-Oxo-2,3-dihydrofuran-5-acetate + CO2 (R03470, EC 4.1.1.44). Catalysed by 4-carboxymuconolactone decarboxylase: TH3_03480, TH3_11070.
- 2',3'-Cyclic AMP <=> 3'-AMP. 2',3'-Cyclic AMP + H2O <=> 3'-AMP (R03537, EC 3.1.4.16). Catalysed by 2',3'-cyclic-nucleotide 2'-phosphodiesterase / 3'-nucleotidase: TH3_16965; 2',3'-cyclic-nucleotide 2'-phosphodiesterase: TH3_07105.
- 3'-AMP <=> Adenosine. 3'-AMP + H2O <=> Adenosine + Orthophosphate (R01562, EC 3.1.3.6). Catalysed by 2',3'-cyclic-nucleotide 2'-phosphodiesterase / 3'-nucleotidase: TH3_16965; 5'/3'-nucleotidase: surE.
- 2',3'-Cyclic UMP <=> 3'-UMP. 2',3'-Cyclic UMP + H2O <=> 3'-UMP (R03538, EC 3.1.4.16). Catalysed by 2',3'-cyclic-nucleotide 2'-phosphodiesterase / 3'-nucleotidase: TH3_16965; 2',3'-cyclic-nucleotide 2'-phosphodiesterase: TH3_07105.
- 3'-UMP <=> Uridine. 3'-UMP + H2O <=> Uridine + Orthophosphate (R01877, EC 3.1.3.6). Catalysed by 2',3'-cyclic-nucleotide 2'-phosphodiesterase / 3'-nucleotidase: TH3_16965; 5'/3'-nucleotidase: surE.
- Cyanate <=> Carbamate. Cyanate + H+ + HCO3- <=> CO2 + Carbamate (R03546, EC 4.2.1.104). Catalysed by cyanate lyase: TH3_17625.
- Carbamate <=> Carbamoyl phosphate. ATP + Carbamate <=> ADP + Carbamoyl phosphate (R01395, EC 6.3.5.5). Catalysed by carbamoyl-phosphate synthase large subunit: TH3_16340; carbamoyl-phosphate synthase small subunit: TH3_16335.
- D-Allose 6-phosphate <=> D-Allulose 6-phosphate (R09030, EC 5.3.1.6). Catalysed by ribose 5-phosphate isomerase B: TH3_10025.
- Phylloquinone <=> Phylloquinol. Phylloquinone + NADH + H+ <=> Phylloquinol + NAD+ (R03816, EC 1.6.5.2). Catalysed by NAD(P)H dehydrogenase (quinone): TH3_06835; NAD(P)H dehydrogenase (quinone): TH3_04130; NAD(P)H dehydrogenase (quinone): TH3_06510.
- Glutaminyl-tRNA <=> L-Glutamyl-tRNA(Gln). Glutaminyl-tRNA + L-Glutamate + Orthophosphate + ADP <=> L-Glutamyl-tRNA(Gln) + L-Glutamine + ATP + H2O (R03905, EC 6.3.5.7). Catalysed by aspartyl-tRNA(Asn)/glutamyl-tRNA(Gln) amidotransferase subunit A: TH3_08980, TH3_16395; aspartyl-tRNA(Asn)/glutamyl-tRNA(Gln) amidotransferase subunit B: TH3_08985; aspartyl-tRNA(Asn)/glutamyl-tRNA(Gln) amidotransferase subunit C: gatC (TH3_08975).
- 2',3'-Cyclic CMP <=> 3'-CMP. 2',3'-Cyclic CMP + H2O <=> 3'-CMP (R03929, EC 3.1.4.16). Catalysed by 2',3'-cyclic-nucleotide 2'-phosphodiesterase / 3'-nucleotidase: TH3_16965; 2',3'-cyclic-nucleotide 2'-phosphodiesterase: TH3_07105.
- 3'-CMP <=> Cytidine. 3'-CMP + H2O <=> Cytidine + Orthophosphate (R02370, EC 3.1.3.6). Catalysed by 2',3'-cyclic-nucleotide 2'-phosphodiesterase / 3'-nucleotidase: TH3_16965; 5'/3'-nucleotidase: surE.
- 2-Hydroxyglutarate <=> 2-Hydroxyglutaryl-CoA. Acetyl-CoA + 2-Hydroxyglutarate <=> Acetate + 2-Hydroxyglutaryl-CoA (R04000, EC 2.8.3.12). Catalysed by glutaconate CoA-transferase, subunit A: TH3_11055; glutaconate CoA-transferase, subunit B: TH3_11050.
- 3-Hydroxyisovaleryl-CoA <=> 3-Methylcrotonyl-CoA. 3-Hydroxyisovaleryl-CoA <=> 3-Methylcrotonyl-CoA + H2O (R04137, EC 4.2.1.17). Catalysed by enoyl-CoA hydratase: TH3_20885.
- (2S,3S)-3-Hydroxy-2-methylbutanoyl-CoA <=> 2-Methylbut-2-enoyl-CoA. (2S,3S)-3-Hydroxy-2-methylbutanoyl-CoA <=> 2-Methylbut-2-enoyl-CoA + H2O (R04204, EC 4.2.1.17). Catalysed by enoyl-CoA hydratase: TH3_20885.
- 2-Methylbut-2-enoyl-CoA <=> (S)-2-Methylbutanoyl-CoA. (S)-2-Methylbutanoyl-CoA + Acceptor <=> 2-Methylbut-2-enoyl-CoA + Reduced acceptor (R03172, EC 1.3.8.1, 1.3.8.7). Catalysed by butyryl-CoA dehydrogenase: TH3_18520; acyl-CoA dehydrogenase: TH3_14040.
- 5-Hydroxyindoleacetaldehyde <=> 5-Hydroxyindoleacetate. 5-Hydroxyindoleacetaldehyde + NAD+ + H2O <=> 5-Hydroxyindoleacetate + H+ + NADH (R04903, EC 1.2.1.3). Catalysed by aldehyde dehydrogenase (NAD+): TH3_10130, TH3_17320.
- L-Selenocysteine <=> L-Selenocystathionine. O-Phosphorylhomoserine + L-Selenocysteine <=> L-Selenocystathionine + Orthophosphate (R04944, EC 2.5.1.48). Catalysed by cystathionine gamma-synthase: TH3_08155.
- L-Selenocystathionine <=> Selenohomocysteine. L-Selenocystathionine + H2O <=> Selenohomocysteine + Ammonia + Pyruvate (R04941, EC 4.4.1.13). Catalysed by cysteine-S-conjugate beta-lyase: TH3_08350.
- Selenohomocysteine <=> L-Selenomethionine. Selenohomocysteine + 5-Methyltetrahydropteroyltri-L-glutamate <=> L-Selenomethionine + Tetrahydropteroyltri-L-glutamate (R09365, EC 2.1.1.13). Catalysed by 5-methyltetrahydrofolate--homocysteine methyltransferase: TH3_16035, TH3_16040.
- L-Selenomethionine <=> Methaneselenol. L-Selenomethionine + H2O <=> Methaneselenol + Ammonia + 2-Oxobutanoate (R04770, EC 4.4.1.11). Catalysed by methionine-gamma-lyase: TH3_18170.
- L-Selenomethionine <=> Selenomethionyl-tRNA(Met). ATP + L-Selenomethionine + tRNA(Met) <=> AMP + Diphosphate + Selenomethionyl-tRNA(Met) (R04773, EC 6.1.1.10). Catalysed by methionyl-tRNA synthetase: TH3_09825.
- L-Selenocysteine <=> L-Selenocystathionine. O-Succinyl-L-homoserine + L-Selenocysteine <=> L-Selenocystathionine + Succinate (R04946, EC 2.5.1.48). Catalysed by cystathionine gamma-synthase: TH3_08155.
- 2',3'-Cyclic GMP <=> Guanosine 3'-phosphate. 2',3'-Cyclic GMP + H2O <=> Guanosine 3'-phosphate (R05135, EC 3.1.4.16). Catalysed by 2',3'-cyclic-nucleotide 2'-phosphodiesterase / 3'-nucleotidase: TH3_16965; 2',3'-cyclic-nucleotide 2'-phosphodiesterase: TH3_07105.
- Guanosine 3'-phosphate <=> Guanosine. Guanosine 3'-phosphate + H2O <=> Guanosine + Orthophosphate (R02148, EC 3.1.3.6). Catalysed by 2',3'-cyclic-nucleotide 2'-phosphodiesterase / 3'-nucleotidase: TH3_16965; 5'/3'-nucleotidase: surE.
- trans-3-Chloroacrylic acid <=> trans-3-Chloroallyl aldehyde. trans-3-Chloroallyl aldehyde + H2O <=> trans-3-Chloroacrylic acid + 2 H+ (R05237, EC 1.2.1.3). Catalysed by aldehyde dehydrogenase (NAD+): TH3_10130, TH3_17320.
- trans-3-Chloroallyl aldehyde <=> trans-3-Chloro-2-propene-1-ol. trans-3-Chloro-2-propene-1-ol + NAD+ <=> trans-3-Chloroallyl aldehyde + NADH + H+ (R05233, EC 1.1.1.1). Catalysed by S-(hydroxymethyl)glutathione dehydrogenase / alcohol dehydrogenase: TH3_18205; alcohol dehydrogenase, propanol-preferring: TH3_11895.
- cis-3-Chloroacrylic acid <=> cis-3-Chloroallyl aldehyde. cis-3-Chloroallyl aldehyde + H2O <=> cis-3-Chloroacrylic acid + 2 H+ (R05238, EC 1.2.1.3). Catalysed by aldehyde dehydrogenase (NAD+): TH3_10130, TH3_17320.
- cis-3-Chloroallyl aldehyde <=> cis-3-Chloro-2-propene-1-ol. cis-3-Chloro-2-propene-1-ol + NAD+ <=> cis-3-Chloroallyl aldehyde + NADH + H+ (R05234, EC 1.1.1.1). Catalysed by S-(hydroxymethyl)glutathione dehydrogenase / alcohol dehydrogenase: TH3_18205; alcohol dehydrogenase, propanol-preferring: TH3_11895.
- Chloroacetic acid <=> Chloroacetaldehyde. Chloroacetaldehyde + NAD+ + H2O <=> Chloroacetic acid + NADH + H+ (R05286, EC 1.2.1.3). Catalysed by aldehyde dehydrogenase (NAD+): TH3_10130, TH3_17320.
- Chloroacetic acid <=> Glycolate. Chloroacetic acid + H2O <=> Glycolate + Hydrochloric acid (R05287, EC 3.8.1.2). Catalysed by 2-haloacid dehalogenase: TH3_06180, TH3_10275.
- cis-2-Chloro-4-carboxymethylenebut-2-en-1,4-olide <=> 2-Chloromaleylacetate. cis-2-Chloro-4-carboxymethylenebut-2-en-1,4-olide + H2O <=> 2-Chloromaleylacetate (R05511, EC 3.1.1.45). Catalysed by carboxymethylenebutenolidase: TH3_05045, TH3_06185, TH3_13655.
- Cobalt-precorrin 3 <=> Cobalt-precorrin 4. Cobalt-precorrin 3 + S-Adenosyl-L-methionine <=> Cobalt-precorrin 4 + S-Adenosyl-L-homocysteine (R05809, EC 2.1.1.131). Catalysed by cobalt-precorrin 5A hydrolase / cobalt-factor III methyltransferase / precorrin-3B C17-methyltransferase: TH3_20610.
- L-Allothreonine <=> Glycine. L-Allothreonine <=> Glycine + Acetaldehyde (R06171, EC 4.1.2.48). Catalysed by threonine aldolase: TH3_03280, TH3_03285.
- 4-Fluoromuconolactone <=> 2-Maleylacetate. 4-Fluoromuconolactone + H2O <=> 2-Maleylacetate + Hydrofluoric acid (R08121, EC 3.1.1.45). Catalysed by carboxymethylenebutenolidase: TH3_05045, TH3_06185, TH3_13655.
- 1D-chiro-Inositol <=> 1-Keto-D-chiro-inositol. 1D-chiro-Inositol + NAD+ <=> 1-Keto-D-chiro-inositol + NADH + H+ (R09951, EC 1.1.1.369). Catalysed by myo-inositol 2-dehydrogenase / D-chiro-inositol 1-dehydrogenase: TH3_14075.
- Linamarin <=> Acetone cyanohydrin. Linamarin + H2O <=> Acetone cyanohydrin + beta-D-Glucose (R10040, EC 3.2.1.21). Catalysed by beta-glucosidase: TH3_20330.
- (S)-2-Aminobutanoate <=> 2-Oxobutanoate. (S)-2-Aminobutanoate + 2-Oxoglutarate <=> 2-Oxobutanoate + L-Glutamate (R10991, EC 2.6.1.42). Catalysed by branched-chain amino acid aminotransferase: TH3_04650, TH3_09435, TH3_16630.
- (S)-2-Aminobutanoate <=> gamma-L-Glutamyl-L-2-aminobutyrate. ATP + L-Glutamate + (S)-2-Aminobutanoate <=> ADP + Orthophosphate + gamma-L-Glutamyl-L-2-aminobutyrate (R10993, EC 6.3.2.2). Catalysed by glutamate---cysteine ligase: TH3_03170.
- gamma-L-Glutamyl-L-2-aminobutyrate <=> Ophthalmate. ATP + gamma-L-Glutamyl-L-2-aminobutyrate + Glycine <=> ADP + Orthophosphate + Ophthalmate (R10994, EC 6.3.2.3). Catalysed by glutathione synthase: TH3_20120.
- Oxamate <=> Oxalate. Oxamate + H2O <=> Oxalate + Ammonia (R11617, EC 3.5.1.126). Catalysed by oxamate amidohydrolase: TH3_11380.
- H. pylori KDO2-lipid IVA <=> Stearoyl-KDO2-lipid IVA. Octadecanoyl-[acyl-carrier protein] + H. pylori KDO2-lipid IVA <=> Stearoyl-KDO2-lipid IVA + Acyl-carrier protein (R12193, EC 2.3.1.-). Catalysed by Kdo2-lipid IVA lauroyltransferase/acyltransferase: TH3_03070.
- Acyl-[acyl-carrier protein] <=> Acyl phosphate. Acyl-[acyl-carrier protein] + Orthophosphate <=> Acyl phosphate + Acyl-carrier protein (R12240, EC 2.3.1.274). Catalysed by phosphate acyltransferase: TH3_09965.
- Daidzin <=> Daidzein. Daidzin + H2O <=> Daidzein + beta-D-Glucose (R13051, EC 3.2.1.21). Catalysed by beta-glucosidase: TH3_20330.
- Acyl-[acyl-carrier protein] + Malonyl-[acyl-carrier protein] <=> 3-Oxoacyl-[acyl-carrier protein] + CO2 + Acyl-carrier protein (R02768, EC 2.3.1.179, 2.3.1.41). Catalysed by 3-oxoacyl-[acyl-carrier-protein] synthase I: TH3_13970; 3-oxoacyl-[acyl-carrier-protein] synthase II: TH3_12290, TH3_13985.

[Other genes on the map]
- TH3_01760: cbb3-type cytochrome c oxidase subunit I [K00404; EC 7.1.1.9]
- TH3_01755: cytochrome C oxidase, mono-heme subunit/FixO [K00405]
- TH3_01745: cbb3-type cytochrome c oxidase subunit III [K00406]
- TH3_16670: cytochrome b/c1 [K00410, K00412]
- TH3_16665: Ubiquinol-cytochrome C reductase, iron-sulfur subunit [K00411; EC 7.1.1.8]
- TH3_16675: cytochrome b/c1 [K00413]
- TH3_01995: F0F1 ATP synthase subunit A [K02108]
- TH3_02005: ATP synthase subunit b' [K02109]
- TH3_02010: ATP synthase B chain precursor [K02109]
- TH3_02000: ATP synthase subunit c [K02110]
- TH3_01420: F0F1 ATP synthase subunit alpha [K02111; EC 7.1.2.2, 7.2.2.1]
- TH3_01430: F0F1 ATP synthase subunit beta [K02112; EC 7.1.2.2, 7.2.2.1]
- TH3_01415: F0F1 ATP synthase subunit delta [K02113]
- TH3_01435: F-type H+-transporting ATPase subunit epsilon [K02114]
- TH3_01425: F0F1 ATP synthase subunit gamma [K02115]
- TH3_17485: cytochrome c oxidase assembly protein [K02258]
- TH3_17495: cytochrome c oxidase, subunit I [K02274; EC 7.1.1.9]
- TH3_17500: cytochrome C oxidase subunit II [K02275; EC 7.1.1.9]
- TH3_17480: putative cytochrome c oxidase polypeptide III (cytochrome aa3 subunit 3) [K02276; EC 7.1.1.9]
- TH3_05245: Cytochrome o ubiquinol oxidase subunit 3 [K02299]
- TH3_05250: cytochrome o ubiquinol oxidase subunit IV [K02300]
- TH3_19735: O-antigen polymerase [K02847; EC 2.4.99.26]
- TH3_15765: peptidoglycan synthetase FtsI [K03587; EC 3.4.16.4]
- TH3_06945: FAD-dependent pyridine nucleotide-disulfide oxidoreductase [K03885; EC 1.6.5.9]
- TH3_00115: penicillin binding protein [K05366; EC 2.4.99.28, 3.4.16.4]
- TH3_00120: putative penicillin-binding protein pbpC/mrcB-like protein [K05366; EC 2.4.99.28, 3.4.16.4]
- TH3_11935: penicillin-binding protein 1A [K05366; EC 2.4.99.28, 3.4.16.4]
- TH3_03380: penicillin binding protein 1C [K05367; EC 2.4.99.28]

This pathway is Metabolic pathways - Thalassospira xiamenensis.
KEGG pathway txi01100
